AGORA2 Staphylococcus epidermidis 41tr: Phenylalanine metabolism
Organism: Staphylococcus epidermidis 41tr
11 reactions and 11 genes.

1. 3-deoxy-D-arabino-heptulosonate 7-phosphate synthetase, EC 4.1.2.15
   D-Erythrose 4-phosphate + H2O + Phosphoenolpyruvate → 2-Dehydro-3-deoxy-D-arabino-heptonate 7-phosphate + phosphate  (cytosol)
   Genes: unknown gene and H700_RS04035 and unknown gene

2. 3-dehydroquinate synthase, EC 4.2.3.4
   2-Dehydro-3-deoxy-D-arabino-heptonate 7-phosphate → 3-Dehydroquinate + phosphate  (cytosol)
   Genes: H700_RS01210

3. 3-dehydroquinate dehydratase, irreversible, EC 4.2.1.10
   3-Dehydroquinate → 3-Dehydroshikimate + H2O  (cytosol)
   Genes: H700_RS04915

4. shikimate dehydrogenase, EC 1.1.1.25
   3-Dehydroshikimate + H+ + NADPH ⇌ NADP+ + Shikimate  (cytosol)
   Genes: H700_RS12285

5. shikimate kinase, EC 2.7.1.71
   ATP + Shikimate → ADP + H+ + Shikimate 5-phosphate  (cytosol)
   Genes: 1294271.3.183_1.peg

6. 3-phosphoshikimate 1-carboxyvinyltransferase, EC 2.5.1.19
   Phosphoenolpyruvate + Shikimate 5-phosphate ⇌ 5-O-(1-Carboxyvinyl)-3-phosphoshikimate + phosphate  (cytosol)
   Genes: 1294271.3.252_6.peg

7. chorismate synthase, EC 4.2.3.5
   5-O-(1-Carboxyvinyl)-3-phosphoshikimate → chorismate + phosphate  (cytosol)
   Genes: 1294271.3.250.peg

8. chorismate mutase, EC 5.4.99.5
   chorismate → Prephenate  (cytosol)
   Genes: 1294271.3.839_10.peg

9. L-arogenate:2-oxoglutarate aminotransferase, EC 2.6.1.57
   L-Arogenate + Oxaloacetate ⇌ L-aspartate + Prephenate  (cytosol)
   Genes: 1294271.3.1236_17_20.peg or 1294271.3.1236_17_20.peg or 1294271.3.1579_21.peg

10. prephenate dehydratase, EC 4.2.1.51
   H+ + Prephenate → CO2 + H2O + keto-phenylpyruvate  (cytosol)
   Genes: 1294271.3.1176_13.peg

11. Phenylalanine Transaminase, EC 2.6.1.1, 2.6.1.42, 2.6.1.5, 2.6.1.57, 2.6.1.58, 2.6.1.9
   2-Oxoglutarate + L-phenylalanine ⇌ L-glutamate + keto-phenylpyruvate  (cytosol)
   Genes: 1294271.3.1236_17_20.peg or 1294271.3.1236_17_20.peg or 1294271.3.1579_21.peg

Genes: 1294271.3.839_10.peg, 1294271.3.250.peg, H700_RS04035, H700_RS01210, H700_RS04915, 1294271.3.1236_17_20.peg, 1294271.3.1579_21.peg, 1294271.3.1176_13.peg, 1294271.3.252_6.peg, H700_RS12285, 1294271.3.183_1.peg